AGORA2 Escherichia coli KTE86: Fructose and mannose metabolism
Organism: Escherichia coli KTE86
29 reactions and 56 genes.

- 2-(alpha-D-Mannosyl)-3-phosphoglycerate + H2O <=> H+ + 2(alpha-D-Mannosyl)-D-glycerate + phosphate in the cytosol. alpha-D-mannosyl-3-phosphoglycerate phosphohydrolase, encoded by WP_001313671.1.
- beta-D-Fructose 2-phosphate + H2O <=> D-Fructose + H+ + phosphate in the cytosol. D-Fructose 2-phosphate phosphatase, encoded by WP_001350296.1.
- ATP + D-Fructose => ADP + D-Fructose 6-phosphate + H+ in the cytosol. Hexokinase (D-Fructose:ATP) (EC 2.7.1.1, 2.7.1.4), no gene assigned.
- ADP + D-Fructose 6-phosphate <=> AMP + D-Fructose 1,6-bisphosphate + H+ in the cytosol. ADP:D-fructose-6-phosphate 1-phosphotransferase, encoded by A1W5_RS01175 or WP_001361088.1 or WP_000196715.1.
- D-Mannitol 1-phosphate + NAD+ <=> D-Fructose 6-phosphate + H+ + NADH in the cytosol. mannitol-1-phosphate 5-dehydrogenase (EC 1.1.1.17), encoded by (A1W5_RS01950 or WP_071526771.1 or WP_001350425.1) or (A1W5_RS01950 or WP_071526771.1 or WP_001350425.1).
- D-Mannose 6-phosphate <=> D-Fructose 6-phosphate in the cytosol. Mannose-6-Phosphate Isomerase (EC 5.3.1.8), encoded by A1W5_RS12640 or WP_001518624.1 or A1W5_RS10105.
- NAD+ + D-Sorbitol 6-phosphate <=> D-Fructose 6-phosphate + H+ + NADH in the cytosol. sorbitol-6-phosphate dehydrogenase (EC 1.1.1.140), encoded by (A1W5_RS07045 or WP_001195407.1 or A1W5_RS17125) or (WP_001195407.1 or A1W5_RS17125 or A1W5_RS07045).
- ATP + D-Fructose => ADP + D-Fructose 1-phosphate + H+ in the cytosol. Ketohexokinase (EC 2.7.1.3), encoded by A1W5_RS17390.
- D-Fructose 1-phosphate <=> Dihydroxyacetone phosphate + D-Glyceraldehyde in the cytosol. D-Fructose 1-Phosphate D-Glyceraldehyde-3-Phosphate-Lyase (EC 4.1.2.13), encoded by A1W5_RS05940 or WP_000440772.1.
- L-Fuculose 1-phosphate <=> Dihydroxyacetone phosphate + (S)-lactaldehyde in the cytosol. L-fuculose 1-phosphate aldolase (EC 4.1.2.17), encoded by A1W5_RS06570 or A1W5_RS04285.
- L-Rhamnulose 1-phosphate <=> Dihydroxyacetone phosphate + (S)-lactaldehyde in the cytosol. Rhamnulose-1-phosphate aldolase (EC 4.1.2.19), encoded by A1W5_RS00365 or WP_001179744.1.
- ATP + D-Glyceraldehyde => ADP + Glyceraldehyde 3-phosphate + H+ in the cytosol. Triokinase (EC 2.7.1.28), encoded by A1W5_RS20090 or WP_001350199.1.
- D-glucose <=> D-Fructose in the cytosol. xylose isomerase (EC 5.3.1.5), encoded by (WP_001149592.1 or A1W5_RS02095) or (WP_000789981.1 or A1W5_RS17100).
- ATP + Erythritol <=> ADP + D-Erythritol 4-phosphate in the cytosol. ATP:erythritol 4-phosphotransferase, encoded by A1W5_RS00250 or WP_000136804.1.
- beta-D-fructofuranose 2,6-bisphosphate(4-) + H2O => D-Fructose 6-phosphate + phosphate in the cytosol. Fructose-2, 6-Bisphosphate 2-Phosphatase (EC 3.1.3.46), encoded by A1W5_RS00170 or A1W5_RS00155 or A1W5_RS00165 or A1W5_RS20190.
- L-fucose <=> L-fuculose in the cytosol. L-fucose isomerase (EC 5.3.1.25), encoded by WP_000724161.1 or A1W5_RS06560.
- ATP + L-fuculose => ADP + L-Fuculose 1-phosphate + H+ in the cytosol. L-fuculokinase (EC 2.7.1.51), encoded by (WP_001350149.1 or A1W5_RS06555) or WP_001171700.1.
- ATP + L-fucose => ADP + L-Fucose 1-phosphate + H+ in the cytosol. Fucokinase (EC 2.7.1.52), encoded by A1W5_RS09555 or WP_000091263.1.
- ATP + D-Mannose => ADP + H+ + D-Mannose 6-phosphate in the cytosol. Hexokinase (D-Mannose:ATP) (EC 2.7.1.1, 2.7.1.7), no gene assigned.
- D-Mannose 1-phosphate <=> D-Mannose 6-phosphate in the cytosol. Phosphomannomutase (EC 5.4.2.8), encoded by A1W5_RS10110.
- GDP + H+ + D-Mannose 1-phosphate => GDP-alpha-D-mannose(2-) + phosphate in the cytosol. Mannose-1-Phosphate Guanylyltransferase (GDP) (EC 2.7.7.22), encoded by A1W5_RS10105 or A1W5_RS10105.
- GDP-alpha-D-mannose(2-) => GDP-4-dehydro-6-deoxy-alpha-D-mannose(2-) + H2O in the cytosol. GDP-D-Mannose Dehydratase (EC 4.2.1.47), encoded by WP_000048190.1 or A1W5_RS10085.
- GDP-4-dehydro-6-deoxy-alpha-D-mannose(2-) + H+ + NADPH => GDP-L-fucose(2-) + NADP+ in the cytosol. GDP-L-Fucose Synthase (EC 1.1.1.271), encoded by A1W5_RS10090.
- H2O + mannotriose (beta-1,4) <=> D-Galactose + Melibiose in the cytosol. Alpha-galactosidase (EC 3.2.1.22), encoded by A1W5_RS16555.
- H2O + D-Mannitol 1-phosphate => D-Mannitol + phosphate in the cytosol. mannitol 1 phosphatase, encoded by A1W5_RS17755.
- L-Rhamnose <=> L-Rhamnulose in the cytosol. L-rhamnose isomerase (EC 5.3.1.14), encoded by (WP_001350266.1 or A1W5_RS00360) or (A1W5_RS00360 or WP_001350266.1).
- ATP + L-Rhamnulose => ADP + H+ + L-Rhamnulose 1-phosphate in the cytosol. rhamnulokinase (EC 2.7.1.5), encoded by WP_000144110.1 or A1W5_RS00355.
- H2O + NAD+ + Salicylaldehyde <=> 2 H+ + NADH + Salicylic acid, o-Hydroxybenzoic acid in the cytosol. salicylaldehyde:NAD+ oxidoreductase, encoded by A1W5_RS02770 or WP_001289178.1 or WP_000799949.1.
- NADPH + L-Sorbose 1-phosphate <=> NADP+ + D-Sorbitol 6-phosphate in the cytosol. L-sorbose 1-phosphate reductase (EC 1.1.1.-), encoded by WP_000853185.1 or WP_000858555.1 or A1W5_RS17150.